SRR9206004.asm1 (Gibbons-Lab/2021_microbiome_course_data): Glyoxylate and dicarboxylate metabolism
Organism: an organism or community that the file does not name
4 reactions and 5 genes.
The model file names no subsystems; reactions are grouped by the subsystem or pathway that their identifiers have in BiGG, VMH, KEGG or MetaCyc, so a group may be only a fragment of its pathway.

1. 2-dehydro-3-deoxy-phosphogluconate aldolase (DDPGA), EC 4.1.3.16, 4.1.3.42
   4 Hydroxy 2 oxoglutarate <-> Glyoxylate + Pyruvate  (cytosol)
   Genes: k141_5_50

2. Glyoxylate oxidase (GLXO1)
   Glyoxylate + H2O + NAD+ -> 2 H+ + NADH + Oxalate  (cytosol)
   Genes: k141_14_11

3. Serine-glyoxilate aminotransferase (SPT_syn), EC 2.6.1.45
   Glyoxylate + L-Serine <-> Glycine + Hydroxypyruvate  (cytosol)

4. (3R)-3-Hydroxybutanoyl-CoA hydro-lyase (HBCHLR), EC 4.2.1.55
   (R)-3-Hydroxybutyryl-CoA <-> Crotonoyl-CoA + H2O  (cytosol)
   Genes: k141_21_292 or k141_21_39 or k141_39_344